Lysine degradation in an organism or community that the file does not name
Subsystem of P2_D12 (Mvgnu/glyclact), a genome-scale metabolic model of an organism or community that the file does not name. It holds 5 reactions.
The model file names no subsystems; reactions are grouped by the subsystem or pathway that their identifiers have in BiGG, VMH, KEGG or MetaCyc, so a group may be only a fragment of its pathway.

reaction | equation | compartment | EC | gene rule | PMID
DH36M | (3S)-3,6-Diaminohexanoate → (3S,5S)-3,5-diaminohexanoate + H+ | cytosol | - | - | -
DH35O | (3S,5S)-3,5-diaminohexanoate + H2O + NAD+ → (S)-5-amino-3-oxohexanoate + NADH + Ammonium | cytosol | - | - | -
A53C | (S)-5-amino-3-oxohexanoate + Acetyl-CoA + 3 H+ → L-3-aminobutyryl-CoA + Acetoacetate | cytosol | - | - | -
AB3CL | L-3-aminobutyryl-CoA + H+ → Crotonyl-CoA + Ammonium | cytosol | - | - | -
GCDH | Glutaryl-CoA mitochondria ⇌ Crotonoyl-CoA + CO2 + H+ | cytosol | - | - | -